One subsystem of Result_Y_pestis_iPC815 (ankueken/SCC), a genome-scale metabolic model of an organism or community that the file does not name: 6 reactions and 3 genes.

- Protoheme [periplasm] => Protoheme [extracellular space]. protoheme transport irreversible out via diffusion (periplasm to extracellular), no gene assigned.
- D-Glucose [extracellular space] => D-Glucose [periplasm]. D-glucoseMaltotriose transport via diffusion (extracellular to periplasm) irreversible, encoded by YPO3711.
- H2O [extracellular space] => H2O [periplasm]. H2O transport via diffusion (extracellular to periplasm), encoded by YPO1222 or YPO1435.
- H2O [periplasm] => H2O [extracellular space]. H2O transport via diffusion (extracellular to periplasm), encoded by YPO1222 or YPO1435.
- Uridine [extracellular space] => Uridine [periplasm]. uridine transport via diffusion (extracellular to periplasm), no gene assigned.
- Uridine [periplasm] => Uridine [extracellular space]. uridine transport via diffusion (extracellular to periplasm), no gene assigned.

Subsystem: Transport; Outer Membrane